Citric acid cycle in Escherichia coli KTE53
Subsystem of AGORA2 Escherichia coli KTE53, a genome-scale metabolic model of Escherichia coli KTE53, version 2.01. It holds 26 reactions and 46 genes.

1. aconitase (half-reaction A, Citrate hydro-lyase), EC 4.2.1.3
   Citrate <-> cis-Aconitate + Water  (cytosol)
   Genes: A1SE_RS21235 or (A1SE_RS13360 and A1SE_RS13360)
   MetaNetX MNXR443

2. aconitase (half-reaction B, Isocitrate hydro-lyase), EC 4.2.1.3
   cis-Aconitate + Water <-> Isocitrate  (cytosol)
   Genes: A1SE_RS21235 or (A1SE_RS13360 and A1SE_RS13360)
   MetaNetX MNXR30609

3. isocitrate dehydrogenase NAD irreversible
   Isocitrate + Nicotinamide adenine dinucleotide -> 2-Oxoglutarate + Carbon dioxide + Nicotinamide adenine dinucleotide - reduced  (cytosol)

4. 2-oxoglutarate dehydrogenase, EC 1.2.4.2
   2-Oxoglutarate + proton + Thiamine diphosphate -> 3-Carboxy-1-hydroxypropyl-ThPP + Carbon dioxide  (cytosol)
   Genes: 1182660.3.1120_11.peg or 1182660.3.1121_12.peg or 1182660.3.585_13.peg or 1182660.3.61_11.peg or 1182660.3.62_12.peg or 1182660.3.63_13.peg
   MetaNetX MNXR70375

5. 3-Carboxy-1-hydroxypropyl-ThPP:lipoamide, EC 1.2.4.2
   3-Carboxy-1-hydroxypropyl-ThPP + lipoamide <-> S-Succinyldihydrolipoamide + Thiamine diphosphate  (cytosol)
   Genes: 1182660.3.1120_11.peg or 1182660.3.1121_12.peg or 1182660.3.585_13.peg or 1182660.3.61_11.peg or 1182660.3.62_12.peg or 1182660.3.63_13.peg
   MetaNetX MNXR79613

6. Isocitrate Dehydrogenase (NADP), EC 1.1.1.42
   Isocitrate + Nicotinamide adenine dinucleotide phosphate -> 2-Oxoglutarate + Carbon dioxide + Nicotinamide adenine dinucleotide phosphate - reduced  (cytosol)
   Genes: 1182660.3.1751_7.peg or 1182660.3.1809_7.peg

7. Isocitrate lyase, EC 4.1.3.1
   Isocitrate -> glyoxylate + Succinate  (cytosol)
   Genes: 1182660.3.6_41.peg
   MetaNetX MNXR31733

8. succinate dehydrogenase
   Flavin adenine dinucleotide oxidized + Succinate -> Flavin adenine dinucleotide reduced + Fumarate  (cytosol)

9. fumarate reductase, EC 1.3.99.1
   Fumarate + Menaquinol 8 -> Menaquinone 8 + Succinate  (cytosol)
   Genes: 1182660.3.187_26.peg or 1182660.3.188_24.peg
   MetaNetX MNXR26704

10. Malate dehydrogenase (menaquinone 8 as acceptor), EC 1.1.5.4
   L-malate + Menaquinone 8 -> Menaquinol 8 + Oxaloacetate  (cytosol)
   Genes: 1182660.3.2954_40.peg
   MetaNetX MNXR26688

11. Malate Dehydrogenase, EC 1.1.1.299, 1.1.1.37
   L-malate + Nicotinamide adenine dinucleotide <-> proton + Nicotinamide adenine dinucleotide - reduced + Oxaloacetate  (cytosol)
   Genes: 1182660.3.1244_38.peg or 1182660.3.3974_38.peg or 1182660.3.4193_38.peg or 1182660.3.67_38.peg
   Rhea 21435; KEGG R00342; MetaNetX MNXR101439

12. ITP oxaloacetate carboxy lyase adding ITP phosphoenolpyruvate forming, irreversible
   ITP(3-) + Oxaloacetate -> Carbon dioxide + IDP(3-) + Phosphoenolpyruvate  (cytosol)
   Genes: A1SE_RS00795

13. Oxaloacetate synthase, reversible, EC 2.3.3.1, 2.3.3.3, 4.1.3.7
   Citrate + Coenzyme A + proton <-> Acetyl-CoA + Water + Oxaloacetate  (cytosol)
   Genes: 1182660.3.1115.peg
   MetaNetX MNXR1298

14. phosphoenolpyruvate carboxykinase, EC 4.1.1.49
   ATP + Oxaloacetate -> ADP + Carbon dioxide + Phosphoenolpyruvate  (cytosol)
   Genes: A1SE_RS02020

15. succinate dehydrogenase (irreversible) (menaquinone8)
   Menaquinone 8 + Succinate -> Fumarate + Menaquinol 8  (cytosol)
   Genes: 1182660.3.1116_29.peg or 1182660.3.1117_33.peg

16. fumarate reductase, EC 1.3.99.1
   2-Demethylmenaquinol 8 + Fumarate -> 2-Demethylmenaquinone 8 + Succinate  (cytosol)
   Genes: 1182660.3.187_26.peg or 1182660.3.188_24.peg
   MetaNetX MNXR69006

17. succinate dehydrogenase (irreversible), EC 1.3.5.2
   Ubiquinone-8 + Succinate -> Fumarate + Ubiquinol-8  (cytosol)
   Genes: 1182660.3.1116_29.peg or 1182660.3.1117_33.peg
   MetaNetX MNXR69008

18. fumarate reductase, EC 1.3.99.1
   Fumarate + Ubiquinol-8 -> Ubiquinone-8 + Succinate  (cytosol)

19. succinyl-CoA synthetase (ADP-forming), EC 6.2.1.5
   ATP + Coenzyme A + Succinate <-> ADP + hydrogenphosphate + Succinyl-CoA  (cytosol)
   Genes: 1182660.3.1122_21.peg or 1182660.3.1123_20.peg or 1182660.3.64_21.peg or 1182660.3.65_20.peg
   MetaNetX MNXR4958

20. succinyl-CoA:enzyme N6-(dihydrolipoyl)lysine S-succinyltransferase, irreversible
   dihydrolipoamide + Succinyl-CoA -> S-Succinyldihydrolipoamide + Coenzyme A  (cytosol)
   Genes: 1182660.3.1120_11.peg or 1182660.3.1121_12.peg or 1182660.3.585_13.peg or 1182660.3.61_11.peg or 1182660.3.62_12.peg or 1182660.3.63_13.peg

21. Fumarase, EC 4.2.1.2
   Fumarate + Water <-> L-malate  (cytosol)
   Genes: 1182660.3.154_34.peg or 1182660.3.173_36.peg or 1182660.3.2250_36.peg or 1182660.3.2251_34.peg
   Rhea 12463; KEGG R01082; MetaNetX MNXR99705

22. (S)-Malate:FAD oxidoreductase, irreversible
   Flavin adenine dinucleotide oxidized + L-malate -> Flavin adenine dinucleotide reduced + Oxaloacetate  (cytosol)
   Genes: A1SE_RS08610 or WP_000758067.1

23. Malate dehydrogenase (ubiquinone 8 as acceptor), EC 1.1.5.4
   L-malate + Ubiquinone-8 -> Oxaloacetate + Ubiquinol-8  (cytosol)
   Genes: 1182660.3.2954_40.peg
   MetaNetX MNXR69427

24. malic enzyme (NAD), EC 1.1.1.38
   L-malate + Nicotinamide adenine dinucleotide -> Carbon dioxide + Nicotinamide adenine dinucleotide - reduced + Pyruvate  (cytosol)
   Genes: A1SE_RS12640 or WP_001555531.1
   MetaNetX MNXR3470

25. Citrate Lyase, EC 4.1.3.6
   Citrate -> Acetate + Oxaloacetate  (cytosol)
   Genes: A1SE_RS17770 or A1SE_RS17775 or A1SE_RS17765
   Rhea 10763; KEGG R00362; MetaNetX MNXR96731

26. succinate dehyrdogenase, EC 1.3.99.1
   Flavin adenine dinucleotide reduced + Ubiquinone-8 <-> Flavin adenine dinucleotide oxidized + Ubiquinol-8  (cytosol)
   Genes: ((A1SE_RS17315 or A1SE_RS23080) and (A1SE_RS22825 or A1SE_RS23075 or A1SE_RS17320 or WP_000775540.1)) or A1SE_RS17330 or A1SE_RS17325
   MetaNetX MNXR84240

Genes: 1182660.3.1120_11.peg, 1182660.3.1121_12.peg, 1182660.3.585_13.peg, 1182660.3.61_11.peg, 1182660.3.62_12.peg, 1182660.3.63_13.peg, A1SE_RS21235, A1SE_RS13360, A1SE_RS17770, A1SE_RS17775, A1SE_RS17765, 1182660.3.187_26.peg, 1182660.3.188_24.peg, 1182660.3.154_34.peg, 1182660.3.173_36.peg, 1182660.3.2250_36.peg, 1182660.3.2251_34.peg, 1182660.3.1751_7.peg, 1182660.3.1809_7.peg, 1182660.3.6_41.peg, A1SE_RS08610, WP_000758067.1, 1182660.3.1244_38.peg, 1182660.3.3974_38.peg, 1182660.3.4193_38.peg, 1182660.3.67_38.peg, 1182660.3.2954_40.peg, A1SE_RS12640, WP_001555531.1, A1SE_RS00795, 1182660.3.1115.peg, A1SE_RS02020, A1SE_RS17315, A1SE_RS23080, A1SE_RS22825, A1SE_RS23075, A1SE_RS17320, WP_000775540.1, A1SE_RS17330, A1SE_RS17325, 1182660.3.1116_29.peg, 1182660.3.1117_33.peg, 1182660.3.1122_21.peg, 1182660.3.1123_20.peg, 1182660.3.64_21.peg, 1182660.3.65_20.peg